Pathway: Naphthalene degradation - Brevibacillus sp. HD3.3A
KEGG pathway breh00626
Organism: Brevibacillus sp. HD3.3A (Prokaryotes > Bacteria > Bacilli > Brevibacillus)
Genes are placed on KEGG's reference pathway by orthology. The organism may not use every step.
Only part of this genome's gene assignments is listed here.
Class: Metabolism > Xenobiotics biodegradation and metabolism

## Reactions
* 1-Hydroxymethylnaphthalene => 1-Naphthaldehyde. 1-Hydroxymethylnaphthalene + NAD+ <=> 1-Naphthaldehyde + NADH + H+ (R06917, EC 1.1.1.1). Catalysed by alcohol dehydrogenase, propanol-preferring: adhP (HP435_22530).
* (2-Naphthyl)methanol => 2-Naphthaldehyde. (2-Naphthyl)methanol + NAD+ <=> 2-Naphthaldehyde + NADH + H+ (R06927, EC 1.1.1.1). Catalysed by alcohol dehydrogenase, propanol-preferring: adhP.
